Alanine, aspartate and glutamate metabolism in Lacticaseibacillus rhamnosus
Subsystem of Lactobacillus rhamnosus strain Lr032 (Tjmoutinho/Lactobacillus), a genome-scale metabolic model of Lacticaseibacillus rhamnosus. It holds 12 reactions and 18 genes.
The model file names no subsystems; reactions are grouped by the subsystem or pathway that their identifiers have in BiGG, VMH, KEGG or MetaCyc, so a group may be only a fragment of its pathway.

reaction | equation | compartment | EC | gene rule | PMID
Succinate-semialdehyde:NADP+ oxidoreductase | H2O + NADP + 4-Oxobutanoate => NADPH + Succinate + 2 H+ | cytosol | 1.2.1.16, 1.2.1.79 | 47715__SBML_DOTaSBML_DOT__peg_._1024 or 47715__SBML_DOTaSBML_DOT__peg_._2017 | -
N-Acetyl-L-aspartate amidohydrolase | H2O + N-Acetyl-L-aspartate <=> Acetate + L-Aspartate | cytosol | 3.5.1.15 | 47715__SBML_DOTaSBML_DOT__peg_._3005 | -
L-Aspartate:2-oxoglutarate aminotransferase | 2-Oxoglutarate + L-Aspartate <=> L-Glutamate + Oxaloacetate | cytosol | 2.6.1.1 | 47715__SBML_DOTaSBML_DOT__peg_._1394 or 47715__SBML_DOTaSBML_DOT__peg_._2025 | -
L-Glutamate:ammonia ligase (ADP-forming) | ATP + NH3 + L-Glutamate => ADP + Phosphate + L-Glutamine + H+ | cytosol | 6.3.1.2 | 47715__SBML_DOTaSBML_DOT__peg_._2994 | -
L-Glutamate:NADP+ oxidoreductase (transaminating) | NADP + 2 L-Glutamate <=> NADPH + 2-Oxoglutarate + L-Glutamine + H+ | cytosol | 1.4.1.13 | (47715__SBML_DOTaSBML_DOT__peg_._1396 or 47715__SBML_DOTaSBML_DOT__peg_._440 or 47715__SBML_DOTaSBML_DOT__peg_._667) and 47715__SBML_DOTaSBML_DOT__peg_._2500 | -
L-Glutamate:NADP+ oxidoreductase (deaminating) | H2O + NADP + L-Glutamate <=> NADPH + NH3 + 2-Oxoglutarate + H+ | cytosol | 1.4.1.3, 1.4.1.4 | 47715__SBML_DOTaSBML_DOT__peg_._324 | -
L-Citrulline:L-aspartate ligase (AMP-forming) | ATP + L-Aspartate + Citrulline <=> PPi + AMP + 2 H+ + L-Argininosuccinate | cytosol | 6.3.4.5 | 47715__SBML_DOTaSBML_DOT__peg_._678 | -
2-(Nomega-L-arginino)succinate arginine-lyase (fumarate-forming) | L-Argininosuccinate <=> L-Arginine + Fumarate | cytosol | 4.3.2.1 | 47715__SBML_DOTaSBML_DOT__peg_._1244 or 47715__SBML_DOTaSBML_DOT__peg_._677 | -
L-Aspartate ammonia-lyase | L-Aspartate <=> NH3 + Fumarate | cytosol | 3.5.1.38, 4.3.1.1 | 47715__SBML_DOTaSBML_DOT__peg_._1924 or 47715__SBML_DOTaSBML_DOT__peg_._3487 | -
Succinate-semialdehyde:NAD+ oxidoreductase | H2O + NAD + 4-Oxobutanoate => NADH + Succinate + 2 H+ | cytosol | 1.2.1.16, 1.2.1.24 | 47715__SBML_DOTaSBML_DOT__peg_._1024 or 47715__SBML_DOTaSBML_DOT__peg_._2017 | -
Carbon-dioxide:ammonia ligase (ADP-forming,carbamate-phosphorylating) | H2O + 2 ATP + CO2 + NH3 <=> 2 ADP + Phosphate + 3 H+ + Carbamoylphosphate | cytosol | 6.3.4.16, 6.3.4.16- | 47715__SBML_DOTaSBML_DOT__peg_._1537 | -
L-Asparagine amidohydrolase | H2O + L-Asparagine => NH3 + L-Aspartate | cytosol | 3.5.1.1, 3.5.1.38 | 47715__SBML_DOTaSBML_DOT__peg_._3336 | -